Ascorbate and aldarate metabolism in Salmonella enterica subsp enterica serovar Enteritidis str CDC 2010K 1566
Subsystem of AGORA2 Salmonella enterica subsp enterica serovar Enteritidis str CDC 2010K 1566, a genome-scale metabolic model of Salmonella enterica subsp enterica serovar Enteritidis str CDC 2010K 1566, version 2.01. It holds 6 reactions and 4 genes.

1. L-ascorbate 6-phosphate lactonase, EC 3.1.1.-
   L-ascorbate-6-phosphate + H2O → 3-keto-L-gulonate-6-phosphate + H+  (cytosol)
   Genes: SEEE1566_RS31390

2. galactarate dehydratase, EC 4.2.1.42
   D-Galactarate → 5-Dehydro-4-deoxy-D-glucarate + H2O  (cytosol)
   Genes: SEEE1566_RS24815

3. 5-dehydro-4-deoxyglucarate aldolase, EC 4.1.2.20
   5-Dehydro-4-deoxy-D-glucarate → 2-Hydroxy-3-oxopropanoate + Pyruvate  (cytosol)
   Genes: SEEE1566_RS24810

4. 2-dehydro-3-deoxyglucarate aldolase (EC 4.1.2.20)
   2-Hydroxy-3-oxopropanoate + Pyruvate ⇌ 2-Dehydro-3-deoxy-D-glucarate  (cytosol)
   Genes: SEEE1566_RS24810

5. glucarate dehydratase, EC 4.2.1.40
   D-glucarate(2-) → 5-Dehydro-4-deoxy-D-glucarate + H2O  (cytosol)
   Genes: SEEE1566_RS40285

6. D-glucarate hydro-lyase, EC 4.2.1.40
   D-glucarate(2-) → 2-Dehydro-3-deoxy-D-glucarate + H2O  (cytosol)
   Genes: SEEE1566_RS40285